outputD (diCenzo-GC/Tn-Core): Vitamin B6 metabolism
Organism: an organism or community that the file does not name
6 reactions and 5 genes.
The model file names no subsystems; reactions are grouped by the subsystem or pathway that their identifiers have in BiGG, VMH, KEGG or MetaCyc, so a group may be only a fragment of its pathway.

1. D-erythrose 4-phosphate:NAD+ oxidoreductase (rxn01331_c0), EC 1.2.1.72
   H2O + NAD + D-Erythrose4-phosphate => 2 H+ + NADH + 4-Phosphoerythronate  (cytosol)
   Genes: smc03979

2. O-Phospho-4-hydroxy-L-threonine:2-oxoglutarate aminotransferase (rxn03445_c0), EC 2.6.1.52
   2-Oxoglutarate + 4-(Phosphonooxy)-threonine <=> L-Glutamate + 2-Oxo-3-hydroxy-4-phosphobutanoate  (cytosol)
   Genes: smc00640

3. pyridoxine 5'-phosphate synthase (rxn04070_c0), EC 2.6.99.2
   1-deoxy-D-xylulose5-phosphate + 3-Amino-2-oxopropyl phosphate => 2 H+ + 2 H2O + Phosphate + Pyridoxine phosphate  (cytosol)
   Genes: smc01407

4. Pyridoxine 5-phosphate:oxygen oxidoreductase (deaminating) (rxn00209_c0), EC 1.4.3.5
   O2 + Pyridoxine phosphate => Pyridoxal phosphate + H2O2  (cytosol)
   Genes: smc00069

5. NAD-dependent threonine 4-phosphate dehydrogenase (rxn03951_c0), EC 1.1.1.262
   NAD + 4-(Phosphonooxy)-threonine <=> H+ + NADH + 2-Amino-3-oxo-4-phosphonooxybutyrate  (cytosol)
   Genes: smc00580

6. rxn05144 (rxn05144_c0)
   Glyceraldehyde3-phosphate + L-Glutamine + D-Ribulose5-phosphate => 2 H+ + 3 H2O + Phosphate + Pyridoxal phosphate + L-Glutamate  (cytosol)
   Genes: smc01407